Threonine and Lysine Metabolism in an organism or community that the file does not name
Subsystem of SRR9220406.asm1 (Gibbons-Lab/2021_microbiome_course_data), a genome-scale metabolic model of an organism or community that the file does not name. It holds 18 reactions and 32 genes.
The model file names no subsystems; reactions are grouped by the subsystem or pathway that their identifiers have in BiGG, VMH, KEGG or MetaCyc, so a group may be only a fragment of its pathway.

- Aminoacetone + H+ + NADH ⇌ 1-Aminopropan-2-ol + NAD+ in the cytosol. Aminopropanol dehydrogenase reversible (EC 1.1.1.75, 2.3.1.37), encoded by k141_92_116. Rhea 16517, 16518; KEGG R03759; MetaNetX MNXR95894.
- L-Aspartate + ATP ⇌ 4-Phospho-L-aspartate + ADP in the cytosol. Aspartate kinase (EC 2.7.2.4), encoded by k141_194_30 or k141_84_20 or k141_92_109. Rhea 23776, 23777; KEGG R00480; MetaNetX MNXR96085.
- L-Aspartate 4-semialdehyde + NADP+ + Phosphate ⇌ 4-Phospho-L-aspartate + H+ + NADPH in the cytosol. Aspartate-semialdehyde dehydrogenase (EC 1.2.1.11), encoded by k141_62_118 or k141_81_64. Rhea 24284, 24285; KEGG R02291; MetaNetX MNXR96039.
- L-Allo-threonine + NADP+ ⇌ L-2-Amino-3-oxobutanoate + H+ + NADPH in the cytosol. L-allo-threonine dehydrogenase (EC 1.1.1.381), encoded by k141_143_8. Rhea 30055, 30056; KEGG R10851; MetaNetX MNXR96121.
- L-Homoserine + NADP+ ⇌ L-Aspartate 4-semialdehyde + H+ + NADPH in the cytosol. Homoserine dehydrogenase (NADPH) (EC 1.1.1.3), encoded by k141_194_30 or k141_92_109. Rhea 15761, 15762; KEGG R01775; MetaNetX MNXR100734.
- L-Aspartate 4-semialdehyde + Pyruvate → 2,3-Dihydrodipicolinate + 2 H2O + H+ in the cytosol. Dihydrodipicolinate synthase, encoded by k141_134_30 or k141_3_13. Rhea 14845, 14846; MetaNetX MNXR125801.
- 2,3-Dihydrodipicolinate + H+ + NADPH → NADP+ + 2,3,4,5-Tetrahydrodipicolinate in the cytosol. Dihydrodipicolinate reductase (NADPH) (EC 1.3.1.26), encoded by k141_194_58. MetaNetX MNXR134418.
- H2O + Succinyl-CoA + 2,3,4,5-Tetrahydrodipicolinate → CoA + N-Succinyl-2-L-amino-6-oxoheptanedioate in the cytosol. Tetrahydrodipicolinate succinylase (EC 2.3.1.117), encoded by k141_187_35 or k141_194_188. Rhea 17325, 17326; KEGG R04365; MetaNetX MNXR104806.
- 2-Oxoglutarate + N-Succinyl-LL-2,6-diaminoheptanedioate ⇌ L-Glutamate + N-Succinyl-2-L-amino-6-oxoheptanedioate in the cytosol. Succinyldiaminopimelate transaminase (EC 2.6.1.17), encoded by k141_106_336 or k141_139_137 or k141_152_109 or k141_213_132 or k141_21_51 or k141_62_192 or k141_81_18. Rhea 11960, 11961; KEGG R04475; MetaNetX MNXR104301.
- ATP + L-Homoserine → ADP + H+ + O-Phospho-L-homoserine in the cytosol. Homoserine kinase (EC 2.7.1.39), encoded by k141_194_31. Rhea 13985, 13986; KEGG R01771; MetaNetX MNXR100737.
- H2O + O-Phospho-L-homoserine → Phosphate + L-Threonine in the cytosol. Threonine synthase (EC 4.2.3.1), encoded by k141_194_32. Rhea 10840, 10841; KEGG R01466; MetaNetX MNXR104846.
- L-Threonine → Acetaldehyde + Glycine in the cytosol. Threonine aldolase (EC 4.1.2.48, 4.1.2.5), encoded by k141_152_75 or k141_1_103. Rhea 19625, 19626; KEGG R00751; MetaNetX MNXR104833.
- H2O + L-Threonine O-3-phosphate → Phosphate + L-Threonine in the periplasm. Phospho-L-threonine phosphatase (periplasmic) (EC 3.1.3), encoded by k141_187_111 or k141_84_50. Rhea 30579, 30580; MetaNetX MNXR103332.
- H2O + N-Succinyl-LL-2,6-diaminoheptanedioate → LL-2,6-Diaminoheptanedioate + Succinate in the cytosol. Succinyl-diaminopimelate desuccinylase (EC 3.5.1.18), encoded by k141_106_113 or k141_134_37. Rhea 22608, 22609; KEGG R02734; MetaNetX MNXR104300.
- LL-2,6-Diaminoheptanedioate ⇌ Meso-2,6-Diaminoheptanedioate in the cytosol. Diaminopimelate epimerase (EC 5.1.1.7), encoded by k141_113_39. Rhea 15393, 15394; KEGG R02735; MetaNetX MNXR97143.
- Meso-2,6-Diaminoheptanedioate + H+ → CO2 + L-Lysine in the cytosol. Diaminopimelate decarboxylase (EC 4.1.1.20), encoded by k141_106_162. Rhea 15101, 15102; KEGG R00451; MetaNetX MNXR97141.
- H+ + L-Lysine → 1,5-Diaminopentane + CO2 in the cytosol. Lysine decarboxylase (EC 4.1.1.18), encoded by k141_194_209 or k141_84_108 or k141_84_123. Rhea 22352, 22353; KEGG R00462; MetaNetX MNXR101256.
- L-Allo-threonine → Acetaldehyde + Glycine in the cytosol. L-allo-Threonine Aldolase, encoded by k141_152_75 or k141_1_103.